One subsystem of BiGGr 562_47714, a genome-scale metabolic model of Escherichia coli (genome 562.47714): 14 reactions and 10 genes.
The model file names no subsystems; reactions are grouped by the subsystem or pathway that their identifiers have in BiGG, VMH, KEGG or MetaCyc, so a group may be only a fragment of its pathway.

1. homoserine O-succinyltransferase, EC 2.3.1.46
   L-homoserine + succinyl-CoA(5-) => coenzyme A(4-) + O-succinyl-L-homoserinate(1-)  (cytosol)
   Genes: IGPJAEPD_04168
   Rhea 22008

2. L-amino acid N-acyltransferase
   acetyl-CoA(4-) + L-methionine <=> N-acetyl-L-methionine(1-) + coenzyme A(4-) + hydron  (cytosol)
   Genes: IGPJAEPD_01603
   Rhea 44144

3. O-succinylhomoserine lyase (L-cysteine), EC 2.5.1.48
   L-cysteine zwitterion + O-succinyl-L-homoserinate(1-) => L-cystathionine + hydron + succinate(2-)  (cytosol)
   Genes: IGPJAEPD_04095
   Rhea 20397

4. cystathionine b-lyase, EC 4.4.1.8
   L-cystathionine + H2O => L-homocysteine zwitterion + ammonium + pyruvate  (cytosol)
   Genes: IGPJAEPD_03160 or IGPJAEPD_01777
   Rhea 13965

5. homocysteine S-methyltransferase, EC 2.1.1, 2.1.1.10
   (S)-S-adenosyl-L-methionine + L-homocysteine zwitterion => S-adenosyl-L-homocysteine zwitterion + hydron + L-methionine  (cytosol)
   Genes: IGPJAEPD_00263

6. S-adenosylhomocysteine nucleosidase, EC 3.2.2.9
   S-adenosyl-L-homocysteine zwitterion + H2O => adenine + S-(5-deoxy-D-ribos-5-yl)-L-homocysteine  (cytosol)
   Genes: IGPJAEPD_00156
   Rhea 17805

7. S-ribosylhomocysteine cleavage enzyme, EC 4.4.1.21
   S-(5-deoxy-D-ribos-5-yl)-L-homocysteine => (S)-4,5-dihydroxypentane-2,3-dione + L-homocysteine zwitterion  (cytosol)
   Genes: IGPJAEPD_02838
   Rhea 17753

8. autoinducer-2 kinase
   ATP(4-) + (S)-4,5-dihydroxypentane-2,3-dione => ADP(3-) + (2S)-2-hydroxy-3,4-diketopentyl phosphate(2-) + hydron  (cytosol)
   Genes: IGPJAEPD_01665
   Rhea 15377

9. 4,5-dihydroxy-2,3-pentanedione cyclization (spontaneous)
   (S)-4,5-dihydroxypentane-2,3-dione => (2R,4S)-2-methyl-2,4-dihydroxydihydrofuran-3-one  (cytosol)
   Genes: none (spontaneous)
   Rhea 35155

10. (2R,4S)-2-methyl-2,3,3,4-tetrahydroxytetrahydrofuran synthesis (spontaneous)
   H2O + (2R,4S)-2-methyl-2,4-dihydroxydihydrofuran-3-one => (2R,4S)-2-methyltetrahydrofuran-2,3,3,4-tetrol  (cytosol)
   Genes: none (spontaneous)
   Rhea 35159

11. Homocysteine Methyltransferase, EC 2.1.1.10
   L-homocysteine zwitterion + S-methyl-L-methionine => hydron + 2 L-methionine  (cytosol)
   Genes: IGPJAEPD_00263
   Rhea 26337

12. methionine adenosyltransferase, EC 2.5.1.6
   ATP(4-) + H2O + L-methionine => (S)-S-adenosyl-L-methionine + phosphate + diphosphate(3-)  (cytosol)
   Genes: IGPJAEPD_03095

13. methionine oxidation (spontaneous)
   hydrogen peroxide + L-methionine => H2O + L-methionine (S)-S-oxide  (cytosol)
   Genes: none (spontaneous)

14. methionine oxidation 2 (spontaneous)
   hydrogen peroxide + L-methionine => H2O + L-methionine (R)-S-oxide  (cytosol)
   Genes: none (spontaneous)

Genes: IGPJAEPD_00263, IGPJAEPD_04168, IGPJAEPD_02838, IGPJAEPD_03095, IGPJAEPD_00156, IGPJAEPD_03160, IGPJAEPD_01777, IGPJAEPD_04095, IGPJAEPD_01665, IGPJAEPD_01603

Subsystem: Methionine Metabolism